Pathway: Valine, leucine and isoleucine degradation - Chlamydia trachomatis L2b/Ams3
KEGG pathway ctlm00280
Organism: Chlamydia trachomatis L2b/Ams3 (Prokaryotes > Bacteria > Chlamydiota > Chlamydia)
Derived from the reference map by orthology, which does not show that the pathway is active here.
Only part of this genome's gene assignments is listed here.
Class: Metabolism > Amino acid metabolism

## Reactions
Enzyme N6-(dihydrolipoyl)lysine => Enzyme N6-(lipoyl)lysine. Enzyme N6-(dihydrolipoyl)lysine + NAD+ <=> Enzyme N6-(lipoyl)lysine + NADH + H+ (R07618, EC 1.8.1.4). Catalysed by dihydrolipoyl dehydrogenase: L2BAMS3_00584.
L-Leucine <=> 4-Methyl-2-oxopentanoate. L-Leucine + H2O + NAD+ <=> 4-Methyl-2-oxopentanoate + Ammonia + NADH + H+ (R01088, EC 1.4.1.9). Catalysed by leucine dehydrogenase: L2BAMS3_00821.
L-Valine <=> 3-Methyl-2-oxobutanoic acid. L-Valine + H2O + NAD+ <=> 3-Methyl-2-oxobutanoic acid + Ammonia + NADH + H+ (R01434, EC 1.4.1.9). Catalysed by leucine dehydrogenase: L2BAMS3_00821.
